EMBL GEMs Rubrobacter radiotolerans RSPS 4: Aromatic Compounds Degradation, B Ketoadipate pathway
Organism: Rubrobacter radiotolerans RSPS 4
6 reactions and 6 genes.
The model file names no subsystems; reactions are grouped by the subsystem or pathway that their identifiers have in BiGG, VMH, KEGG or MetaCyc, so a group may be only a fragment of its pathway.

1. 4 hydroxybenzoate NADPHoxygen oxidoreductase  3 hydroxylating (4HBHYOX), EC 1.14.13.33
   4-Hydroxybenzoate + H+ + NADPH + O2 => H2O + NADP+ + 3,4-Dihydroxybenzoate  (cytosol)
   Genes: WP_038681188.1

2. Protocatechuate 3 4 dioxygenase (PCADYOX), EC 1.13.11.3
   O2 + 3,4-Dihydroxybenzoate => 2 H+ + Cis,cis-Butadiene-1,2,4-tricarboxylate  (cytosol)
   Genes: WP_038681179.1 and WP_038681181.1

3. MUCCY kt (MUCCY_kt), EC 5.5.1.2
   H+ + Cis,cis-Butadiene-1,2,4-tricarboxylate => 4-Carboxymuconolactone  (cytosol)
   Genes: WP_038681183.1

4. 4CMLCL kt (4CMLCL_kt), EC 4.1.1.44
   H+ + 4-Carboxymuconolactone => CO2 + 5-Oxo-4,5-dihydrofuran-2-acetate  (cytosol)
   Genes: WP_084264069.1

5. 3-oxoadipate enol-lactone hydrolase (OXOAEL), EC 3.1.1.24
   H2O + 5-Oxo-4,5-dihydrofuran-2-acetate => H+ + 3-Oxoadipate  (cytosol)
   Genes: WP_038681048.1

6. 3-oxoadipate CoA-transferase (3OADPCOAT), EC 2.8.3.6
   Succinyl-CoA + 3-Oxoadipate => 3-Oxoadipyl-CoA + Succinate  (cytosol)

Genes: WP_084264069.1, WP_038681188.1, WP_038681183.1, WP_038681048.1, WP_038681179.1, WP_038681181.1